Path2Models BMID000000140915: Tropane, piperidine and pyridine alkaloid biosynthesis
Organism: Bacillus coagulans (strain 2-6)
4 reactions and 4 genes.
The model assigns no subsystems; reactions are grouped by the KEGG pathway of their KEGG reaction, so a group may be only a fragment of its pathway. Arrows are two-way because the pipeline did not curate directions.

1. L-Phenylalanine:2-oxoglutarate aminotransferase (MNXR32168_i), EC 2.6.1.1, 2.6.1.24, 2.6.1.42, 2.6.1.5, 2.6.1.57, 2.6.1.58, 2.6.1.60, 2.6.1.7, 2.6.1.9
   2-oxoglutarate + L-phenylalanine <=> keto-phenylpyruvate + L-glutamate  (intracellular)
   Genes: BCO26_1551 or BCO26_0599 or BCO26_1525

2. L-phenylalanine:pyruvate aminotransferase (MNXR8072_i), EC 2.6.1.58
   pyruvate + L-phenylalanine <=> keto-phenylpyruvate + L-alanine zwitterion  (intracellular)
   Genes: BCO26_0599 or BCO26_1525 or BCO26_1551

3. L-Lysine:NAD+ 6-oxidoreductase (deaminating) (MNXR7284_i), EC 1.4.1.18
   H2O + L-lysinium(1+) + NAD(+) <=> H(+) + NADH(2-) + NH4(+) + allysine zwitterion  (intracellular)
   Genes: MetaCyc_GHC1_2998_MONOMER

4. (S)-2-Amino-6-oxohexanoate hydro-lyase (spontaneous) (MNXR317_i), EC 1.4.1.18
   H(+) + H2O + L-1-piperideine-6-carboxylate <=> allysine zwitterion  (intracellular)

Genes: BCO26_1551, BCO26_0599, BCO26_1525, MetaCyc_GHC1_2998_MONOMER